One subsystem of Gut microbiome atlas model msp_0677c, a genome-scale metabolic model of Slackia exigua (metagenomic species pangenome msp_0677c): 9 reactions.
The model file names no subsystems; reactions are grouped by the subsystem or pathway that their identifiers have in BiGG, VMH, KEGG or MetaCyc, so a group may be only a fragment of its pathway.

1. NAD+ phosphohydrolase, EC 3.6.1.22, 3.6.1.9
   H2O + NAD → AMP + Nicotinamide ribonucleotide  (cytosol)

2. ATP:nicotinamide-nucleotide adenylyltransferase, EC 2.7.7.1, 2.7.7.18
   ATP + Nicotinamide ribonucleotide ⇌ NAD + PPi  (cytosol)

3. ATP:NAD+ 2'-phosphotransferase, EC 2.7.1.23
   ATP + NAD → NADP + ADP  (cytosol)

4. N-Ribosylnicotinamide:orthophosphate ribosyltransferase, EC 2.4.2.1
   Phosphate + N-Ribosylnicotinamide ⇌ Nicotinamide + Ribose 1-phosphate  (cytosol)

5. Nicotinate D-ribonucleoside:orthophosphate ribosyltransferase, EC 2.4.2.1
   Phosphate + Nicotinate D-ribonucleoside ⇌ Niacin + Ribose 1-phosphate  (cytosol)

6. Nicotinate D-ribonucleotide:pyrophosphate phosphoribosyltransferase, EC 2.4.2.11
   PPi + Nicotinate ribonucleotide ⇌ H+ + PRPP + Niacin  (cytosol)

7. Deamido-NAD+:L-glutamine amido-ligase (AMP-forming), EC 6.3.5.1
   H2O + ATP + L-Glutamine + Deamido-NAD → NAD + PPi + AMP + L-Glutamate  (cytosol)

8. Deamino-NAD+ nucleotidohydrolase, EC 3.6.1.9, 3.6.1.22
   H2O + Deamido-NAD → AMP + Nicotinate ribonucleotide  (cytosol)

9. ATP:nicotinamide-nucleotide adenylyltransferase, EC 2.7.7.1, 2.7.7.18
   ATP + Nicotinate ribonucleotide ⇌ PPi + Deamido-NAD  (cytosol)

Subsystem: Nicotinate and nicotinamide metabolism